One subsystem of Published model iAC560, a genome-scale metabolic model of Leishmania major strain Friedlin: 25 reactions and 20 genes.
The model file names no subsystems; reactions are grouped by the subsystem or pathway that their identifiers have in BiGG, VMH, KEGG or MetaCyc, so a group may be only a fragment of its pathway.

1. diacylglycerol kinase (L. major)
   0.01 1 2 Diacylglycerol L major + ATP → ADP + H + 0.01 phosphatidate  (mitochondria)
   Genes: LmjF35.5370 [LmjF35_DOT_5370] or LmjF16.1290 [LmjF16_DOT_1290]

2. phosphatidate cytidylyltransferase (L. major)
   CTP + H + 0.01 phosphatidate → 0.01 CDP diacylglycerol L major + Diphosphate  (mitochondria)
   Genes: LmjF26.1620 [LmjF26_DOT_1620]

3. CDPdiacylglycerol:sn-glycerol-3-phosphate 3-phosphatidyltransferase
   0.01 CDP diacylglycerol L major + sn Glycerol 3 phosphate → CMP + H + 0.01 Phosphatidylglycerophosphate L major  (mitochondria)
   Genes: LmjF07.0200 [LmjF07_DOT_0200]

4. phosphatidylglycerol phosphate phosphatase A (L. major), mitochondrial
   H2O + 0.01 Phosphatidylglycerophosphate L major → 0.01 phosphatidylglycerol L major + Phosphate  (mitochondria)

5. cardiolipin synthase (L. major), mitochondrial
   0.01 CDP diacylglycerol L major + 0.01 phosphatidylglycerol L major → 0.01 Cardiolipin L major + CMP + H  (mitochondria)
   Genes: LmjF34.2110 [LmjF34_DOT_2110]

6. Acyl-CoA:glycerone-phosphate O-acyltransferase
   0.08 alpha Linoyl CoA n C1839 12 15CoA + Dihydroxyacetone phosphate + 0.08 gamma Linoyl CoA n C1836 9 12CoA + 0.29 Linoleoyl CoA n C1829 12CoA + 0.33 Oleoyl CoA n C1819CoA + 0.09 Palmitoyl CoA n C160CoA + 0.1 Stearyl CoA n C180CoA + 0.03 Tetradecanoyl CoA n C140CoA → 0.01 Glycerone phosphate L major + CoA  (glycosome)
   Genes: LmjF34.1090 [LmjF34_DOT_1090]

7. ethanolamine-phosphate cytidylyltransferase
   CTP + Ethanolamine phosphate + H → CDPethanolamine + Diphosphate  (mitochondria)
   Genes: LmjF32.0890 [LmjF32_DOT_0890]

8. Ethanolaminephosphotransferase (L. major)
   0.01 1 2 Diacylglycerol L major + CDPethanolamine → CMP + H + 0.01 phosphatidylethanolamine  (mitochondria)
   Genes: LmjF36.5900 [LmjF36_DOT_5900]

9. glycerol-3-phosphate acyltransferase (L. major)
   0.08 alpha Linoyl CoA n C1839 12 15CoA + 0.08 gamma Linoyl CoA n C1836 9 12CoA + sn Glycerol 3 phosphate + 0.29 Linoleoyl CoA n C1829 12CoA + 0.33 Oleoyl CoA n C1819CoA + 0.09 Palmitoyl CoA n C160CoA + 0.1 Stearyl CoA n C180CoA + 0.03 Tetradecanoyl CoA n C140CoA → 0.01 1 Acyl sn glycerol 3 phosphate L major + CoA  (mitochondria)
   Genes: LmjF34.1090 [LmjF34_DOT_1090]

10. 1-acylglycerol-3-phosphate O-acyltransferase (L. major)
   0.01 1 Acyl sn glycerol 3 phosphate L major + 0.08 alpha Linoyl CoA n C1839 12 15CoA + 0.08 gamma Linoyl CoA n C1836 9 12CoA + 0.29 Linoleoyl CoA n C1829 12CoA + 0.33 Oleoyl CoA n C1819CoA + 0.09 Palmitoyl CoA n C160CoA + 0.1 Stearyl CoA n C180CoA + 0.03 Tetradecanoyl CoA n C140CoA → CoA + 0.01 phosphatidate  (mitochondria)
   Genes: LmjF32.1960 [LmjF32_DOT_1960]

11. Glycerophosphodiester phosphodiesterase (sn-Glycero-3-phosphocholine), EC 3.1.4.2, 3.1.4.46
   sn Glycero 3 phosphocholine + H2O → Choline + sn Glycerol 3 phosphate + H  (cytosol)
   Genes: LmjF36.5960 [LmjF36_DOT_5960] or LmjF28.2100 [LmjF28_DOT_2100]

12. Choline kinase, EC 2.7.1.32
   ATP + Choline → ADP + Choline phosphate + H  (cytosol)
   Genes: LmjF35.1470 [LmjF35_DOT_1470]

13. choline phosphate cytididyltransferase, EC 2.7.7.15
   Choline phosphate + CTP + H → CDPcholine + Diphosphate  (cytosol)
   Genes: LmjF18.1330 [LmjF18_DOT_1330]

14. glycerol-3-phosphate acyltransferase (L. major)
   0.08 alpha Linoyl CoA n C1839 12 15CoA + 0.08 gamma Linoyl CoA n C1836 9 12CoA + sn Glycerol 3 phosphate + 0.29 Linoleoyl CoA n C1829 12CoA + 0.33 Oleoyl CoA n C1819CoA + 0.09 Palmitoyl CoA n C160CoA + 0.1 Stearyl CoA n C180CoA + 0.03 Tetradecanoyl CoA n C140CoA → 0.01 1 Acyl sn glycerol 3 phosphate L major + CoA  (cytosol)
   Genes: LmjF34.1090 [LmjF34_DOT_1090]

15. 1-acylglycerol-3-phosphate O-acyltransferase (L. major)
   0.01 1 Acyl sn glycerol 3 phosphate L major + 0.08 alpha Linoyl CoA n C1839 12 15CoA + 0.08 gamma Linoyl CoA n C1836 9 12CoA + 0.29 Linoleoyl CoA n C1829 12CoA + 0.33 Oleoyl CoA n C1819CoA + 0.09 Palmitoyl CoA n C160CoA + 0.1 Stearyl CoA n C180CoA + 0.03 Tetradecanoyl CoA n C140CoA → CoA + 0.01 phosphatidate  (cytosol)
   Genes: LmjF32.1960 [LmjF32_DOT_1960]

16. phosphatidate cytidylyltransferase (L. major)
   CTP + H + 0.01 phosphatidate → 0.01 CDP diacylglycerol L major + Diphosphate  (cytosol)
   Genes: LmjF26.1620 [LmjF26_DOT_1620]

17. Glycerophosphodiester phosphodiesterase (Glycerophosphoethanolamine), EC 3.1.4.2, 3.1.4.46
   sn Glycero 3 phosphoethanolamine + H2O → Ethanolamine + sn Glycerol 3 phosphate + H  (cytosol)
   Genes: LmjF28.2100 [LmjF28_DOT_2100] or LmjF36.5960 [LmjF36_DOT_5960]

18. ethanolamine kinase
   ATP + Ethanolamine → ADP + Ethanolamine phosphate + H  (cytosol)
   Genes: LmjF27.1420 [LmjF27_DOT_1420]

19. ethanolamine-phosphate cytidylyltransferase
   CTP + Ethanolamine phosphate + H → CDPethanolamine + Diphosphate  (cytosol)
   Genes: LmjF32.0890 [LmjF32_DOT_0890]

20. Ethanolaminephosphotransferase (L. major)
   0.01 1 2 Diacylglycerol L major + CDPethanolamine → CMP + H + 0.01 phosphatidylethanolamine  (cytosol)
   Genes: LmjF36.5900 [LmjF36_DOT_5900]

21. Phosphatidylserine decarboxylase (L. major)
   H + 0.01 phosphatidylserine L major → CO2 + 0.01 phosphatidylethanolamine  (mitochondria)
   Genes: LmjF35.4590 [LmjF35_DOT_4590]

22. Phospholipid:1,2-diacyl-sn-glycerol O-acyltransferase
   0.01 1 2 Diacylglycerol L major + 0.08 alpha Linoyl CoA n C1839 12 15CoA + 0.08 gamma Linoyl CoA n C1836 9 12CoA + 0.29 Linoleoyl CoA n C1829 12CoA + 0.33 Oleoyl CoA n C1819CoA + 0.09 Palmitoyl CoA n C160CoA + 0.1 Stearyl CoA n C180CoA + 0.03 Tetradecanoyl CoA n C140CoA → CoA + 0.01 Triglyceride L major  (cytosol)
   Genes: LmjF09.1040 [LmjF09_DOT_1040]

23. Lipase
   H2O + 0.01 Triglyceride L major → 0.01 1 2 Diacylglycerol L major + 0.08 Alpha linolenic acid 183 + 0.08 Gamma linolenic acid 183 + H + 0.09 hexadecanoate n C160 + 0.1 octadecanoate n C180 + 0.33 octadecenoate n C181 + 0.29 octadecdienoate n C182 + 0.03 tetradecanoate C140  (cytosol)
   Genes: LmjF31.0830 [LmjF31_DOT_0830] or LmjF31.0840 [LmjF31_DOT_0840] or LmjF31.2460 [LmjF31_DOT_2460]

24. Lipase
   0.01 1 2 Diacylglycerol L major + H2O → 0.08 Alpha linolenic acid 183 + 0.08 Gamma linolenic acid 183 + H + 0.09 hexadecanoate n C160 + 0.01 monoacylglycerol L major + 0.1 octadecanoate n C180 + 0.33 octadecenoate n C181 + 0.29 octadecdienoate n C182 + 0.03 tetradecanoate C140  (cytosol)
   Genes: LmjF31.0830 [LmjF31_DOT_0830] or LmjF31.0840 [LmjF31_DOT_0840] or LmjF31.2460 [LmjF31_DOT_2460]

25. Glycerol-ester acylhydrolase (monoacylglycerol lipase)
   H2O + 0.01 monoacylglycerol L major → 0.08 Alpha linolenic acid 183 + 0.08 Gamma linolenic acid 183 + Glycerol + H + 0.09 hexadecanoate n C160 + 0.1 octadecanoate n C180 + 0.33 octadecenoate n C181 + 0.29 octadecdienoate n C182 + 0.03 tetradecanoate C140  (cytosol)
   Genes: LmjF31.1140 [LmjF31_DOT_1140]

Subsystem: Glycerophospholipid metabolism